A KEGG organism pathway
Organism: Pseudomonas chlororaphis PCL1606 (Prokaryotes > Bacteria > other Gammaproteobacteria > Pseudomonas)
Projected from a reference pathway through KEGG orthologs, so not all of it need apply to this organism.
Only part of this genome's gene assignments is listed here.

Reaction sequence 1
Step 1: Choline => Betaine aldehyde. Choline + Acceptor <=> Betaine aldehyde + Reduced acceptor (R01025, EC 1.1.99.1). Catalysed by choline dehydrogenase: PCL1606_04440.
Step 2: Betaine aldehyde => Betaine. Betaine aldehyde + NAD+ + H2O <=> Betaine + NADH + 2 H+ (R02565, EC 1.2.1.8). Catalysed by betaine-aldehyde dehydrogenase: PCL1606_04450, PCL1606_07830, PCL1606_14440. Alternatively: Betaine aldehyde + NADP+ + H2O <=> Betaine + NADPH + 2 H+ (R02566, EC 1.2.1.8). Catalysed by betaine-aldehyde dehydrogenase: PCL1606_04450, PCL1606_07830, PCL1606_14440.

Reaction sequence 2
Step 1: L-Serine + L-Homocysteine => L-Cystathionine. L-Serine + L-Homocysteine <=> L-Cystathionine + H2O (R01290, EC 4.2.1.22). Catalysed by cystathionine beta-synthase: PCL1606_43650.
Step 2: L-Cystathionine => L-Cysteine. L-Cystathionine + H2O <=> L-Cysteine + Ammonia + 2-Oxobutanoate (R01001, EC 4.4.1.1). Catalysed by cystathionine gamma-lyase: PCL1606_43660.

Reaction sequence 3 (genes listed for only part of it)
Step 1: L-Methionine => S-Adenosyl-L-methionine. Orthophosphate + Diphosphate + S-Adenosyl-L-methionine <=> ATP + L-Methionine + H2O (R00177, EC 2.5.1.6). Catalysed by S-adenosylmethionine synthetase: PCL1606_04240.
Step 2: S-Adenosyl-L-methionine => S-Adenosyl-L-homocysteine. Reaction R04858.
Step 3: S-Adenosyl-L-homocysteine => L-Homocysteine. S-Adenosyl-L-homocysteine + H2O <=> Adenosine + L-Homocysteine (R00192, EC 3.13.2.1). Catalysed by adenosylhomocysteinase: PCL1606_04130.
Step 4: L-Serine + L-Homocysteine => L-Cystathionine. Reaction R01290 (PCL1606_43650), as in step 1 of reaction sequence 2.

Reaction sequence 4 (genes listed for only part of it)
Step 1: Tetrahydrofolate <=> 5,10-Methylenetetrahydrofolate. 5,10-Methylenetetrahydrofolate + Glycine + H2O <=> Tetrahydrofolate + L-Serine (R00945, EC 2.1.2.1). Catalysed by glycine hydroxymethyltransferase: PCL1606_05320, PCL1606_09140.
Step 2: 5,10-Methylenetetrahydrofolate <=> 5,10-Methenyltetrahydrofolate. 5,10-Methylenetetrahydrofolate + NADP+ <=> 5,10-Methenyltetrahydrofolate + NADPH (R01220, EC 1.5.1.5). Catalysed by methylenetetrahydrofolate dehydrogenase (NADP+) / methenyltetrahydrofolate cyclohydrolase: PCL1606_22650.
Step 3: 5,10-Methenyltetrahydrofolate <=> 10-Formyltetrahydrofolate. 5,10-Methenyltetrahydrofolate + H2O <=> 10-Formyltetrahydrofolate + H+ (R01655, EC 3.5.4.9). Catalysed by methylenetetrahydrofolate dehydrogenase (NADP+) / methenyltetrahydrofolate cyclohydrolase: PCL1606_22650.
Step 4: 10-Formyltetrahydrofolate <=> Tetrahydrofolate. Reaction R00943.

Further reactions
- 5-Methyltetrahydrofolate <=> Tetrahydrofolate. 5-Methyltetrahydrofolate + L-Homocysteine <=> Tetrahydrofolate + L-Methionine (R00946, EC 2.1.1.13). Catalysed by 5-methyltetrahydrofolate--homocysteine methyltransferase: PCL1606_24640.
- Tetrahydrofolate <=> 5,10-Methylenetetrahydrofolate. [Protein]-S8-aminomethyldihydrolipoyllysine + Tetrahydrofolate <=> Dihydrolipoylprotein + 5,10-Methylenetetrahydrofolate + Ammonia (R04125, EC 2.1.2.10). Catalysed by glycine cleavage system T protein (aminomethyltransferase): PCL1606_02640, PCL1606_15360.
- 5,10-Methylenetetrahydrofolate <=> Dihydrofolate. dUMP + 5,10-Methylenetetrahydrofolate <=> Dihydrofolate + dTMP (R02101, EC 2.1.1.45). Catalysed by thymidylate synthase: PCL1606_03200.
- Dihydrofolate <=> Tetrahydrofolate. Tetrahydrofolate + NAD+ <=> Dihydrofolate + NADH + H+ (R00936, EC 1.5.1.3). Catalysed by dihydrofolate reductase: PCL1606_03310; dihydromonapterin reductase / dihydrofolate reductase: PCL1606_51430.
- Dihydrofolate <=> Tetrahydrofolate. Tetrahydrofolate + NADP+ <=> Dihydrofolate + NADPH + H+ (R00939, EC 1.5.1.3). Catalysed by dihydrofolate reductase: PCL1606_03310; dihydromonapterin reductase / dihydrofolate reductase: PCL1606_51430.
- 5,10-Methylenetetrahydrofolate => 5-Methyltetrahydrofolate. 5-Methyltetrahydrofolate + NAD+ <=> 5,10-Methylenetetrahydrofolate + NADH + H+ (R07168, EC 1.5.1.54). Catalysed by methylenetetrahydrofolate reductase (NADH): PCL1606_04120, PCL1606_26220.
- 5,10-Methenyltetrahydrofolate => Folinic acid. Folinic acid <=> 5,10-Methenyltetrahydrofolate + H2O (R02300, EC 2.1.2.10). Catalysed by glycine cleavage system T protein (aminomethyltransferase): PCL1606_02640, PCL1606_15360.
- Folinic acid => 5,10-Methenyltetrahydrofolate. ATP + Folinic acid + H+ <=> ADP + Orthophosphate + 5,10-Methenyltetrahydrofolate (R02301, EC 6.3.3.2). Catalysed by 5-formyltetrahydrofolate cyclo-ligase: PCL1606_02550.
- 5,10-Methenyltetrahydrofolate => Tetrahydrofolate. 5'-Phosphoribosylglycinamide + 5,10-Methenyltetrahydrofolate + H2O <=> 5'-Phosphoribosyl-N-formylglycinamide + Tetrahydrofolate (R04326, EC 2.1.2.2). Catalysed by phosphoribosylglycinamide formyltransferase 1: PCL1606_17400.
- 10-Formyltetrahydrofolate => Tetrahydrofolate. 10-Formyltetrahydrofolate + H2O <=> Formate + Tetrahydrofolate (R00944, EC 3.5.1.10). Catalysed by formyltetrahydrofolate deformylase: PCL1606_05370, PCL1606_14710.
- 10-Formyltetrahydrofolate <=> Tetrahydrofolate. 10-Formyltetrahydrofolate + 5'-Phosphoribosylglycinamide <=> Tetrahydrofolate + 5'-Phosphoribosyl-N-formylglycinamide (R04325, EC 2.1.2.2). Catalysed by phosphoribosylglycinamide formyltransferase 1: PCL1606_17400.
- 10-Formyltetrahydrofolate <=> Tetrahydrofolate. 10-Formyltetrahydrofolate + 1-(5'-Phosphoribosyl)-5-amino-4-imidazolecarboxamide <=> Tetrahydrofolate + 1-(5'-Phosphoribosyl)-5-formamido-4-imidazolecarboxamide (R04560, EC 2.1.2.3). Catalysed by phosphoribosylaminoimidazolecarboxamide formyltransferase / IMP cyclohydrolase: PCL1606_54270.
- Folate => Tetrahydrofolate. Tetrahydrofolate + 2 NAD+ <=> Folate + 2 NADH + 2 H+ (R00937, EC 1.5.1.3). Catalysed by dihydrofolate reductase: PCL1606_03310.
- Folate => Tetrahydrofolate. Tetrahydrofolate + 2 NADP+ <=> Folate + 2 NADPH + 2 H+ (R00940, EC 1.5.1.3). Catalysed by dihydrofolate reductase: PCL1606_03310.
- Folate <=> Dihydrofolate. Dihydrofolate + NAD+ <=> Folate + NADH + H+ (R02235, EC 1.5.1.3). Catalysed by dihydrofolate reductase: PCL1606_03310.
- Folate <=> Dihydrofolate. Dihydrofolate + NADP+ <=> Folate + NADPH + H+ (R02236, EC 1.5.1.3). Catalysed by dihydrofolate reductase: PCL1606_03310.

Other genes on the map
- PCL1606_02670: glycine dehydrogenase [K00281; EC 1.4.4.2]
- PCL1606_15380: glycine dehydrogenase [K00281; EC 1.4.4.2]
- PCL1606_00200: dihydrolipoamide dehydrogenase [K00382; EC 1.8.1.4]
- PCL1606_36770: dihydrolipoamide dehydrogenase [K00382; EC 1.8.1.4]
- PCL1606_43770: dihydrolipoamide dehydrogenase [K00382; EC 1.8.1.4]
- PCL1606_02650: glycine cleavage system protein H [K02437]

Name of this pathway: One carbon pool by folate - Pseudomonas chlororaphis PCL1606
KEGG pathway pcz00670
Class: Metabolism > Metabolism of cofactors and vitamins

Modules complete in this genome
- Tetrahydrofolate biosynthesis, GTP => THF (M00126)
- Cysteine biosynthesis, homocysteine + serine => cysteine (M00338)
- Betaine biosynthesis, choline => betaine (M00555)
- Glycine cleavage system (M00621)
